1196176.3 (emmamglass/PATHGENN): Streptomycin biosynthesis
Organism: Listeria monocytogenes serotype 1/2a str. 88-0478
7 reactions and 20 genes.
The model file names no subsystems; reactions are grouped by the subsystem or pathway that their identifiers have in BiGG, VMH, KEGG or MetaCyc, so a group may be only a fragment of its pathway.
Gene identifiers with a prefix, such as bce:BC0441, appear to be sequence matches in KEGG and can belong to other species.

- ATP + D-Glucose <-> D-glucose-6-phosphate + ADP + H+ in the cytosol. Hexokinase (EC 2.7.1.1, 2.7.1.2), encoded by bce:BC0441 or bgl:bglu_1g08040 or miu:ABE85_02535 or gym:GYMC10_4090 or lmot:LMOSLCC2540_0038 or lch:Lcho_3330 or lmo:lmo1339 or cbe:Cbei_4565 or fmo:C4N19_01680 or rdp:RD2015_3675 or masw:AM586_23275 or myl:C3E77_01360 or aqt:FN924_15425.
- Inositol 3-phosphate + H2O -> Phosphate + L-Inositol in the cytosol. Myo-Inositol-1(Or 4)-Monophosphatase (EC 3.1.3.25), encoded by lmn:LM5578_1149 or eat:EAT1b_2794.
- L-Inositol + NAD <-> 2-Inosose + NADH + H+ in the cytosol. myo-Inositol:NAD+ 2-oxidoreductase (EC 1.1.1.18), encoded by rbz:B9057_15570.
- Glucose-1-phosphate + TTP <-> PPi + dTDPglucose in the cytosol. Dttp:Alpha-D-Glucose-1-Phosphate Thymidylyltransferase (EC 2.7.7.24), encoded by lmo:lmo1081.
- dTDPglucose -> dTDP-4-oxo-6-deoxy-D-glucose + H2O in the cytosol. Dtdp-Glucose 4,6-Dehydratase (EC 4.2.1.46), encoded by lmn:LM5578_1166.
- dTDP-4-oxo-6-deoxy-D-glucose <-> dTDP-4-oxo-L-rhamnose in the cytosol. dTDP-4-dehydro-6-deoxy-D-glucose 3,5-epimerase (EC 5.1.3.13), encoded by lmo:lmo1082.
- NADPH + H+ + dTDP-4-oxo-L-rhamnose <-> dTDP-rhamnose + NADP in the cytosol. Dtdp-4-Dehydrorhamnose Reductase (EC 1.1.1.133), encoded by lmn:LM5578_1167.